gapfilled_cpd00006_c0 (C-CoMP-STC/GEM-mit1002): Lipopolysaccharide biosynthesis
Organism: an organism or community that the file does not name
13 reactions and 13 genes.
The model file names no subsystems; reactions are grouped by the subsystem or pathway that their identifiers have in BiGG, VMH, KEGG or MetaCyc, so a group may be only a fragment of its pathway.

reaction | equation | compartment | EC | gene rule | PMID
phosphoenolpyruvate:D-arabinose-5-phosphate C-(1-carboxyvinyl)transferase (phosphate-hydrolysing, 2-carboxy-2-oxoethyl-forming) | H2O + Phosphoenolpyruvate + D-Arabinose5-phosphate => Phosphate + 3-Deoxy-D-manno-octulosonate8-phosphate | cytosol | 2.5.1.55, 4.1.2.16 | 1456 | -
3-Deoxy-D-manno-octulosonate-8-phosphate 8-phosphohydrolase | H2O + 3-Deoxy-D-manno-octulosonate8-phosphate => Phosphate + KDO | cytosol | 3.1.3.45 | 811 | -
CTP:3-deoxy-D-manno-octulosonate cytidylyltransferase | CTP + KDO => PPi + H+ + CMP-KDO | cytosol | 2.7.7.38 | 1851 | -
CMP-3-deoxy-D-manno-oct-2-ulosonate:(KDO)-lipid IVA 3-deoxy-D-manno-oct-2-ulosonate transferase | CMP-KDO + KDO-lipid IV(A) <=> CMP + H+ + kdo2-lipid iva | cytosol | 2.4.99.13 | 378 | -
Endotoxin Synthesis (lauroyl transferase) | kdo2-lipid iva + Dodecanoyl-ACP => Lauroyl-KDO2-lipid IV(A) + ACP | cytosol | 2.3.1.-, 2.3.1.241 | 2781 | -
CMP-3-deoxy-D-manno-oct-2-ulosonate:lipid IVA 3-deoxy-D-manno-oct-2-ulosonate transferase | CMP-KDO + Lipid IV(A) <=> CMP + H+ + KDO-lipid IV(A) | cytosol | 2.4.99.12 | 378 | -
ATP:(KDO)-lipid IVA 3-deoxy-alpha-D-manno-oct-2-ulopyranose 4-phosphotransferase | ATP + KDO-lipid IV(A) => ADP + H+ + 4-O-Phospho-alpha-Kdo-(2->6)-lipid IVA | cytosol | 2.7.1.166 | 55 | -
(R)-3-Hydroxytetradecanoly-[acyl-carrier-protein]:UDP-N-acetyl-glucosamine 3-O-(3-hydroxytetradecanoyl)transferase | UDP-N-acetylglucosamine + H+ + HMA => UDP-3-O-(beta-hydroxymyristoyl)-N-acetylglucosamine + ACP | cytosol | 2.3.1.129 | 989 or 1665 | -
UDP-3-O-[(3R)-3-hydroxymyristoyl]-N-acetylglucosamine amidohydrolase | H2O + UDP-3-O-(beta-hydroxymyristoyl)-N-acetylglucosamine <=> Acetate + UDP-3-O-(beta-hydroxymyristoyl)-D-glucosamine | cytosol | 3.5.1.108 | 2916 | -
(3R)-3-hydroxymyristoyl-[acyl-carrier protein]:UDP-3-O-[(3R)-3-hydroxymyristoyl]-alpha-D-glucosamine N-acetyltransferase | UDP-3-O-(beta-hydroxymyristoyl)-D-glucosamine + HMA => UDP-2,3-bis(3-hydroxytetradecanoyl)glucosamine + ACP | cytosol | 2.3.1.191 | 2613 | -
UDP-2,3-bis(3-hydroxytetradecanoyl)glucosamine:2,3-bis-(3-hydroxytetradecanoyl)-alpha-D-glucosaminyl-1-phosphate 2,3-bis(3-hydroxytetradecanoyl)-glucosaminyltransferase | UDP-2,3-bis(3-hydroxytetradecanoyl)glucosamine + Lipid X <=> UDP + Lipid A disaccharide | cytosol | 2.4.1.182 | 990 | -
ATP:2,3,2',3'-tetrakis(3-hydroxytetradecanoyl)-D-glucosaminyl-beta-D-1,6-glucosaminyl-alpha-phosphate 4-O'-phosphotransferase | ATP + Lipid A disaccharide => ADP + H+ + Lipid IV(A) | cytosol | 2.7.1.130 | 1849 | -
UDP-2,3-bis[(3R)-3-hydroxymyristoyl]-alpha-D-glucosamine 2,3-bis[(3R)-3-hydroxymyristoyl]-beta-D-glucosaminyl 1-phosphate phosphohydrolase | H2O + UDP-2,3-bis(3-hydroxytetradecanoyl)glucosamine => 2 H+ + UMP + Lipid X | cytosol | 3.6.1.54 | 2417 | -